24_shewanella_putrefaciens_gca_900457125 (hariszaf/metabolic_toy_model): Lipopolysaccharide biosynthesis
Organism: an organism or community that the file does not name
17 reactions and 18 genes.
The model file names no subsystems; reactions are grouped by the subsystem or pathway that their identifiers have in BiGG, VMH, KEGG or MetaCyc, so a group may be only a fragment of its pathway.

- H2O + Phosphoenolpyruvate + D-Arabinose5-phosphate -> Phosphate + 3-Deoxy-D-manno-octulosonate8-phosphate in the cytosol. phosphoenolpyruvate:D-arabinose-5-phosphate C-(1-carboxyvinyl)transferase (phosphate-hydrolysing, 2-carboxy-2-oxoethyl-forming) (EC 2.5.1.55, 4.1.2.16), encoded by ENSB:KSBZzMzr2eOyySC.
- H2O + 3-Deoxy-D-manno-octulosonate8-phosphate -> Phosphate + KDO in the cytosol. 3-Deoxy-D-manno-octulosonate-8-phosphate 8-phosphohydrolase (EC 3.1.3.45), encoded by ENSB:_CW1ghr5vMd1CV_.
- CTP + KDO -> PPi + H+ + CMP-KDO in the cytosol. CTP:3-deoxy-D-manno-octulosonate cytidylyltransferase (EC 2.7.7.38), encoded by ENSB:kPDrVkco1qxvrYv.
- CMP-KDO + KDO-lipid IV(A) <-> CMP + H+ + kdo2-lipid iva in the cytosol. CMP-3-deoxy-D-manno-oct-2-ulosonate:(KDO)-lipid IVA 3-deoxy-D-manno-oct-2-ulosonate transferase (EC 2.4.99.13), encoded by ENSB:gqXBaGRU41YIuyz.
- kdo2-lipid iva + Dodecanoyl-ACP -> Lauroyl-KDO2-lipid IV(A) + ACP in the cytosol. Endotoxin Synthesis (lauroyl transferase) (EC 2.3.1.-, 2.3.1.241), encoded by ENSB:Phz1qdKUuC0RAjo.
- Lauroyl-KDO2-lipid IV(A) + Myristoyl-ACP -> kdo2-lipid a + ACP in the cytosol. Endotoxin Synthesis (myristoyl transferase) (EC 2.3.1.-), encoded by ENSB:REtkANr8G7nccvQ.
- CMP-KDO + Lipid IV(A) <-> CMP + H+ + KDO-lipid IV(A) in the cytosol. CMP-3-deoxy-D-manno-oct-2-ulosonate:lipid IVA 3-deoxy-D-manno-oct-2-ulosonate transferase (EC 2.4.99.12), encoded by ENSB:gqXBaGRU41YIuyz.
- ATP + KDO-lipid IV(A) -> ADP + H+ + 4-O-Phospho-alpha-Kdo-(2->6)-lipid IVA in the cytosol. ATP:(KDO)-lipid IVA 3-deoxy-alpha-D-manno-oct-2-ulopyranose 4-phosphotransferase (EC 2.7.1.166), encoded by ENSB:11nmg29qWIz_Ws8.
- ATP + D-Glycero-D-manno-heptose7-phosphate -> ADP + H+ + D-Glycero-D-manno-heptose1-7-bisphosphate in the cytosol. ATP:D-glycero-beta-D-manno-heptose 7-phosphate 1-phosphotransferase (EC 2.7.1.167), encoded by ENSB:IiUImGCKpDHxZph or ENSB:IiUImGCKpDHxZph.
- H2O + D-Glycero-D-manno-heptose1-7-bisphosphate -> Phosphate + D-Glycero-D-manno-heptose1-phosphate in the cytosol. D-glycero-beta-D-manno-heptose 1,7-bisphosphate 7-phosphohydrolase (EC 3.1.3.82), encoded by ENSB:lfj0W7X_brNa6Q0.
- ATP + D-Glycero-D-manno-heptose1-phosphate -> PPi + ADP-D-glycero-D-manno-heptose in the cytosol. ATP:D-glycero-beta-D-manno-heptose 1-phosphate adenylyltransferase (EC 2.7.7.70), encoded by ENSB:IiUImGCKpDHxZph or ENSB:IiUImGCKpDHxZph.
- UDP-N-acetylglucosamine + H+ + HMA -> UDP-3-O-(beta-hydroxymyristoyl)-N-acetylglucosamine + ACP in the cytosol. (R)-3-Hydroxytetradecanoly-[acyl-carrier-protein]:UDP-N-acetyl-glucosamine 3-O-(3-hydroxytetradecanoyl)transferase (EC 2.3.1.129), encoded by ENSB:jS07dHIZfWbMZhG or ENSB:L7NMndmcXLSlTRn or ENSB:d9nXvpRRzMGWBl6 or ENSB:Jl_v-iYuOPaQfes.
- H2O + UDP-3-O-(beta-hydroxymyristoyl)-N-acetylglucosamine <-> Acetate + UDP-3-O-(beta-hydroxymyristoyl)-D-glucosamine in the cytosol. UDP-3-O-[(3R)-3-hydroxymyristoyl]-N-acetylglucosamine amidohydrolase (EC 3.5.1.108), encoded by ENSB:L2z7BPt8WaPk_vF.
- UDP-3-O-(beta-hydroxymyristoyl)-D-glucosamine + HMA -> UDP-2,3-bis(3-hydroxytetradecanoyl)glucosamine + ACP in the cytosol. (3R)-3-hydroxymyristoyl-[acyl-carrier protein]:UDP-3-O-[(3R)-3-hydroxymyristoyl]-alpha-D-glucosamine N-acetyltransferase (EC 2.3.1.191), encoded by ENSB:GvADczOMnKNwaek.
- UDP-2,3-bis(3-hydroxytetradecanoyl)glucosamine + Lipid X <-> UDP + Lipid A disaccharide in the cytosol. UDP-2,3-bis(3-hydroxytetradecanoyl)glucosamine:2,3-bis-(3-hydroxytetradecanoyl)-alpha-D-glucosaminyl-1-phosphate 2,3-bis(3-hydroxytetradecanoyl)-glucosaminyltransferase (EC 2.4.1.182), encoded by ENSB:MxHB4VP5MgvNeZ7.
- ATP + Lipid A disaccharide -> ADP + H+ + Lipid IV(A) in the cytosol. ATP:2,3,2',3'-tetrakis(3-hydroxytetradecanoyl)-D-glucosaminyl-beta-D-1,6-glucosaminyl-alpha-phosphate 4-O'-phosphotransferase (EC 2.7.1.130), encoded by ENSB:FIayJuK7tzIZYye.
- H2O + UDP-2,3-bis(3-hydroxytetradecanoyl)glucosamine -> 2 H+ + UMP + Lipid X in the cytosol. UDP-2,3-bis[(3R)-3-hydroxymyristoyl]-alpha-D-glucosamine 2,3-bis[(3R)-3-hydroxymyristoyl]-beta-D-glucosaminyl 1-phosphate phosphohydrolase (EC 3.6.1.54), encoded by ENSB:KB8n99jti2C7dkH.

Genes: ENSB:FIayJuK7tzIZYye, ENSB:KSBZzMzr2eOyySC, ENSB:IiUImGCKpDHxZph, ENSB:_CW1ghr5vMd1CV_, ENSB:lfj0W7X_brNa6Q0, ENSB:MxHB4VP5MgvNeZ7, ENSB:REtkANr8G7nccvQ, ENSB:GvADczOMnKNwaek, ENSB:L2z7BPt8WaPk_vF, ENSB:kPDrVkco1qxvrYv, ENSB:Phz1qdKUuC0RAjo, ENSB:gqXBaGRU41YIuyz, ENSB:jS07dHIZfWbMZhG, ENSB:L7NMndmcXLSlTRn, ENSB:d9nXvpRRzMGWBl6, ENSB:Jl_v-iYuOPaQfes, ENSB:KB8n99jti2C7dkH, ENSB:11nmg29qWIz_Ws8